Lactobacillus harbinensis DSM 16991 (Tjmoutinho/Lactobacillus): Histidine metabolism
Organism: Schleiferilactobacillus harbinensis DSM 16991
6 reactions and 6 genes.
The model file names no subsystems; reactions are grouped by the subsystem or pathway that their identifiers have in BiGG, VMH, KEGG or MetaCyc, so a group may be only a fragment of its pathway.

reaction | equation | compartment | EC | gene rule | PMID
rxn02160_c: L-Histidinol-phosphate phosphohydrolase | H2O + L-histidinol-phosphate -> Phosphate + L-Histidinol | cytosol | 3.1.3.15 | 1122147_._3_._peg_._1417 | -
rxn00375_c: N-Formyl-L-glutamate amidohydrolase | H2O + N-Formyl-L-glutamate <-> L-Glutamate + Formate | cytosol | 3.5.1.68 | 1122147_._3_._peg_._1050 | -
rxn01639_c: N-Formimino-L-glutamate formiminohydrolase | L-Glutamate + Formamide -> H2O + N-Formimino-L-glutamate | cytosol | 3.5.3.8 | 1122147_._3_._peg_._549 | -
rxn01641_c: 5-Formiminotetrahydrofolate:L-glutamate N-formiminotransferase | L-Glutamate + 5-Formiminotetrahydrofolate <-> Tetrahydrofolate + N-Formimino-L-glutamate | cytosol | 2.1.2.5 | 1122147_._3_._peg_._1851 | -
rxn00376_c: N-Formyl-L-aspartate amidohydrolase | H2O + N-Formyl-L-aspartate <-> L-Aspartate + Formate | cytosol | 3.5.1.15, 3.5.1.8 | 1122147_._3_._peg_._2071 | -
rxn02353_c: beta-Alanyl-N(pai)-methyl-L-histidine hydrolase | H2O + Anserine <-> beta-Alanine + 1-Methylhistidine | cytosol | 3.4.13.20, 3.4.13.5 | 1122147_._3_._peg_._1261 | -